2702.422 (emmamglass/bacterialvaginosis_interactions): Aminobenzoate degradation
Organism: Gardnerella vaginalis
4 reactions and 4 genes.
The model file names no subsystems; reactions are grouped by the subsystem or pathway that their identifiers have in BiGG, VMH, KEGG or MetaCyc, so a group may be only a fragment of its pathway.
Gene identifiers with a prefix, such as lagg:B0E33_10030, appear to be sequence matches in KEGG and can belong to other species.

1. Acylamide aminohydrolase, EC 3.5.1.4
   Benzamide + H2O → Benzoate + NH3  (cytosol)
   Genes: lagg:B0E33_10030 or vei:Veis_0353

2. vanillin:NAD oxidoreductase, EC 1.2.1.67
   Vanillin + H2O + NAD ⇌ Vanillate + NADH + 2 H+  (cytosol)
   Genes: phr:C6569_00880

3. nitrosobenzene:NADP+ oxidoreductase, EC 1.7.1.-
   Nitrobenzol + NADPH + H+ ⇌ Nitrosobenzene + H2O + NADP  (cytosol)
   Genes: ag:AAK26512

4. hydroxylaminobenzene:NADP+ oxidoreductase, EC 1.7.1.-
   NADPH + H+ + Nitrosobenzene ⇌ N-Hydroxyarylamine + NADP  (cytosol)
   Genes: ag:AAK26512